Fatty acid elongation in Lacticaseibacillus saniviri JCM 17471 = DSM 24301
Subsystem of 1293598.4 (emmamglass/ProbioticsAndWomensHealth), a genome-scale metabolic model of Lacticaseibacillus saniviri JCM 17471 = DSM 24301. It holds 15 reactions and 5 genes.
The model file names no subsystems; reactions are grouped by the subsystem or pathway that their identifiers have in BiGG, VMH, KEGG or MetaCyc, so a group may be only a fragment of its pathway.
Identifiers like lro:LOCK900_1781 are KEGG genes, often of other species, which seem to stand in for this genome's matching genes.

1. Acetyl-Coa C-Acyltransferase, Putative / 3-Ketoacyl-Coa Thiolase, Putative (rxn19980_c), EC 2.3.1.16, 2.3.1.9
   Butyryl-CoA + Acetyl-CoA <-> 3-Oxohexanoyl-CoA + CoA  (cytosol)
   Genes: lro:LOCK900_1781

2. Enoyl-Coa Hydratase (C8:0) (rxn34729_c), EC 4.2.1.17, 4.2.1.74
   (S)-Hydroxyoctanoyl-CoA <-> (2E)-Octenoyl-CoA + H2O  (cytosol)
   Genes: dex:HWD60_13890

3. Trans-Oct-2-Enoyl-Coa Reductase (rxn33327_c), EC 1.3.1.38, 1.3.1.8
   NADPH + H+ + (2E)-Octenoyl-CoA <-> Octanoyl-CoA + NADP  (cytosol)
   Genes: micc:AUP74_02356

4. Enoyl-Coa Hydratase (C6:0) (rxn34728_c), EC 4.2.1.-, 4.2.1.17, 4.2.1.74
   (S)-Hydroxyhexanoyl-CoA <-> H2O + (2E)-Hexenoyl-CoA  (cytosol)
   Genes: dex:HWD60_13890

5. Trans-Hex-2-Enoyl-Coa Reductase (rxn32210_c), EC 1.3.1.38, 1.3.1.8
   NADPH + H+ + (2E)-Hexenoyl-CoA <-> NADP + Hexanoyl-CoA  (cytosol)
   Genes: micc:AUP74_02356

6. Enoyl-Coa Hydratase (C14:0) (rxn34732_c), EC 4.2.1.17, 4.2.1.74
   (S)-3-Hydroxytetradecanoyl-CoA <-> (2E)-Tetradecenoyl-CoA + H2O  (cytosol)
   Genes: dex:HWD60_13890

7. Trans-Tetradec-2-Enoyl-Coa Reductase (rxn32850_c), EC 1.3.1.38, 1.3.1.8
   NADPH + H+ + (2E)-Tetradecenoyl-CoA <-> Myristoyl-CoA + NADP  (cytosol)
   Genes: micc:AUP74_02356

8. Enoyl-Coa Hydratase (C12:0) (rxn34731_c), EC 4.2.1.17, 4.2.1.74
   (S)-3-Hydroxydodecanoyl-CoA <-> (2E)-Dodecenoyl-CoA + H2O  (cytosol)
   Genes: dex:HWD60_13890

9. NADPH-dependent trans-2-enoyl-CoA reductase (rxn38811_c), EC 1.3.1.38, 1.3.1.8
   Lauroyl-CoA + NADP <-> NADPH + H+ + (2E)-Dodecenoyl-CoA  (cytosol)
   Genes: micc:AUP74_02356

10. Enoyl-Coa Hydratase (C10:0) (rxn34730_c), EC 4.2.1.17, 4.2.1.74
   (S)-Hydroxydecanoyl-CoA <-> (2E)-Decenoyl-CoA + H2O  (cytosol)
   Genes: dex:HWD60_13890

11. Trans-Dec-2-Enoyl-Coa Reductase (rxn32093_c), EC 1.3.1.38, 1.3.1.8
   NADPH + H+ + (2E)-Decenoyl-CoA <-> Decanoyl-CoA + NADP  (cytosol)
   Genes: micc:AUP74_02356

12. (3S)-3-Hydroxyacyl-CoA hydro-lyase (rxn06216_c), EC 4.2.1.-, 4.2.1.134, 4.2.1.17
   (S)-3-Hydroxyacyl-CoA <-> trans-2-Enoyl-CoA + H2O  (cytosol)
   Genes: dex:HWD60_13890

13. Enoyl-Coa Hydratase (C16:0) (rxn34733_c), EC 4.2.1.17, 4.2.1.74
   (S)-3-Hydroxyhexadecanoyl-CoA <-> (2E)-Hexadecenoyl-CoA + H2O  (cytosol)
   Genes: dex:HWD60_13890

14. Hexadecanoyl-Coa:Nadp+ Trans-2-Oxidoreductase; (rxn33082_c), EC 1.3.1.38, 1.3.1.8
   NADPH + H+ + (2E)-Hexadecenoyl-CoA <-> NADP + Palmitoyl-CoA  (cytosol)
   Genes: micc:AUP74_02356

15. Palmitoyl-Coa Deacylase (rxn20503_c), EC 3.1.2.2, 3.1.2.22
   Palmitoyl-CoA + H2O -> Palmitate + CoA + H+  (cytosol)
   Genes: syne:Syn6312_2112 or cyb:CYB_0112